Valine, leucine, and isoleucine metabolism in Collinsella aerofaciens ATCC 25986
Subsystem of AGORA 1.03 Collinsella aerofaciens ATCC 25986, a genome-scale metabolic model of Collinsella aerofaciens ATCC 25986. It holds 6 reactions and 2 genes.

reaction | equation | compartment | EC | gene rule | PMID
DHAD1: dihydroxy-acid dehydratase (2,3-dihydroxy-3-methylbutanoate) | (R)-2,3-Dihydroxy-3-methylbutanoate => 3-methyl-2-oxobutanoate + H2O | cytosol | 4.2.1.9 | 411903.6.peg.711 | -
VALTA: Valine Transaminase | 2-Oxoglutarate + L-valine <=> 3-methyl-2-oxobutanoate + L-glutamate(1-) | cytosol | 2.6.1.42, 2.6.1.6 | 411903.6.peg.1507 | -
ILETA: Isoleucine Transaminase | 2-Oxoglutarate + L-isoleucine <=> 3-methyl-2-oxopentanoate + L-glutamate(1-) | cytosol | 2.6.1.42 | 411903.6.peg.1507 | -
LEUTA: Leucine Transaminase | 2-Oxoglutarate + L-leucine <=> 4-methyl-2-oxopentanoate + L-glutamate(1-) | cytosol | 2.6.1.42, 2.6.1.6, 2.6.1.67 | 411903.6.peg.1507 | -
DHAD2: Dihydroxy-acid dehydratase (2,3-dihydroxy-3-methylpentanoate) | (R)-2,3-Dihydroxy-3-methylpentanoate => 3-methyl-2-oxopentanoate + H2O | cytosol | 4.2.1.9 | 411903.6.peg.711 | -
OMCDC: 2-Oxo-4-methyl-3-carboxypentanoate decarboxylation | 3-Carboxy-4-methyl-2-oxopentanoate + H+ => 4-methyl-2-oxopentanoate + CO2 | cytosol | 1.1.1.85 | - | -